Cardiolipin Biosynthesis CL(i-14:0/i-16:0/18:2(9Z,11Z)/i-13:0) (SMP0062962, PW063921)

Organism: Homo sapiens
Category: Disease

Description:
Cardiolipin (CL) is an important component of the inner mitochondrial membrane where it constitutes about 20% of the total lipid composition. It is essential for the optimal function of numerous enzymes that are involved in mitochondrial energy metabolism. (Wikipedia) Cardiolipin biosynthesis occurs mainly in the mitochondria, but there also exists an alternative synthesis route for CDP-diacylglycerol that takes place in the endoplasmic reticulum. This second route may supplement this pathway. All membrane-localized enzymes are coloured dark green in the image. First, dihydroxyacetone phosphate (or glycerone phosphate) from glycolysis is used by the cytosolic enzyme glycerol-3-phosphate dehydrogenase [NAD(+)] to synthesize sn-glycerol 3-phosphate. Second, the mitochondrial outer membrane enzyme glycerol-3-phosphate acyltransferase esterifies an acyl-group to the sn-1 position of sn-glycerol 3-phosphate to form 1-acyl-sn-glycerol 3-phosphate (lysophosphatidic acid or LPA). Third, the enzyme 1-acyl-sn-glycerol-3-phosphate acyltransferase converts LPA into phosphatidic acid (PA or 1,2-diacyl-sn-glycerol 3-phosphate) by esterifying an acyl-group to the sn-2 position of the glycerol backbone. PA is then transferred to the inner mitochondrial membrane to continue cardiolipin synthesis. Fourth, magnesium-dependent phosphatidate cytidylyltransferase catalyzes the conversion of PA into CDP-diacylglycerol. Fifth, CDP-diacylglycerol--glycerol-3-phosphate 3-phosphatidyltransferase synthesizes phosphatidylglycerophosphate (PGP). Sixth, phosphatidylglycerophosphatase and protein-tyrosine phosphatase dephosphorylates PGP to form phosphatidylglycerol (PG). Last, cardiolipin synthase catalyzes the synthesis of cardiolipin by transferring a phosphatidyl group from a second CDP-diacylglycerol to PG. It requires a divalent metal cation cofactor. Newly synthesized cardiolipins undergo remodeling, a process carried out by the enzyme tafazzin. A mutated tafazzin gene disrupts this post-synthetic remodeling and causes Barth syndrome (BTHS), an X-linked human disease (PMID: 16973164). BTHS patients seem to lack acyl specificity and consequently, many potential cardiolipin species can exist (PMID: 16226238).

Reactions and transport:
1. NADH + Dihydroxyacetone phosphate + Hydrogen Ion => NAD + Glycerol 3-phosphate; enzyme: Glycerol-3-phosphate dehydrogenase [NAD(+)], cytoplasmic (GPD1)
2. Isotetradecanoyl-CoA + Glycerol 3-phosphate => Coenzyme A + LPA(i-14:0/0:0); enzyme: Glycerol-3-phosphate acyltransferase 1, mitochondrial (GPAM)
3. LPA(i-14:0/0:0) + Isohexadecanoyl-CoA => Coenzyme A + PA(i-14:0/i-16:0); enzyme: 1-acyl-sn-glycerol-3-phosphate acyltransferase epsilon (AGPAT5)
4. Cytidine triphosphate + PA(i-14:0/i-16:0) => CDP-DG(i-14:0/i-16:0) + Pyrophosphate; enzyme: Phosphatidate cytidylyltransferase 2 (CDS2); EC 2.7.7.41
5. CDP-DG(i-14:0/i-16:0) + Glycerol 3-phosphate => Cytidine monophosphate + PGP(i-14:0/i-16:0); enzyme: CDP-diacylglycerol--glycerol-3-phosphate 3-phosphatidyltransferase, mitochondrial (PGS1); EC 2.7.8.5
6. Water + PGP(i-14:0/i-16:0) => PG(i-14:0/i-16:0) + Phosphate; enzyme: Phosphatidylglycerophosphatase and protein-tyrosine phosphatase 1 (PTPMT1)
7. CDP-DG(18:2(9Z,11Z)/i-13:0) + PG(i-14:0/i-16:0) => Cytidine monophosphate + CL(i-14:0/i-16:0/18:2(9Z,11Z)/i-13:0); enzyme: Cardiolipin synthase (CRLS1)

Linked pathways:
Glycolysis via Dihydroxyacetone phosphate

Proteins:
Phosphatidate cytidylyltransferase 2 (CDS2, O95674); Cardiolipin synthase (CRLS1, Q9UJA2); CDP-diacylglycerol--glycerol-3-phosphate 3-phosphatidyltransferase, mitochondrial (PGS1, Q32NB8); Glycerol-3-phosphate acyltransferase 1, mitochondrial (GPAM, Q9HCL2); Glycerol-3-phosphate dehydrogenase [NAD(+)], cytoplasmic (GPD1, P21695); Phosphatidylglycerophosphatase and protein-tyrosine phosphatase 1 (PTPMT1, Q8WUK0); 1-acyl-sn-glycerol-3-phosphate acyltransferase epsilon (AGPAT5, Q9NUQ2)

Metabolites:
CDP-DG(18:2(9Z,11Z)/i-13:0); CDP-DG(i-14:0/i-16:0); CL(i-14:0/i-16:0/18:2(9Z,11Z)/i-13:0); Coenzyme A; Cytidine monophosphate; Cytidine triphosphate; Dihydroxyacetone phosphate; Glycerol 3-phosphate; Hydrogen Ion; Isohexadecanoyl-CoA; Isotetradecanoyl-CoA; LPA(i-14:0/0:0); NAD; NADH; PA(i-14:0/i-16:0); PG(i-14:0/i-16:0); PGP(i-14:0/i-16:0); Phosphate; Pyrophosphate; Water

References:
PMID 16678169, PMID 21173190, PMID 22409430, PMID 18238778, PMID 16460752, PMID 24549054, PMID 7772607, PMID 14702039, PMID 17974005